# Cardiolipin Biosynthesis CL(a-13:0/17:0/21:0/24:0) (SMP0664792)

Organism: Rattus norvegicus
Category: Metabolite Pathway / Metabolic
Propagated by homology from SMP0224282

## Description
Cardiolipin (CL) is an important component of the inner mitochondrial membrane where it constitutes about 20% of the total lipid composition. It is essential for the optimal function of numerous enzymes that are involved in mitochondrial energy metabolism (Wikipedia). Cardiolipin biosynthesis occurs mainly in the mitochondria, but there also exists an alternative synthesis route for CDP-diacylglycerol that takes place in the endoplasmic reticulum. This second route may supplement this pathway. All membrane-localized enzymes are coloured dark green in the image. First, dihydroxyacetone phosphate (or glycerone phosphate) from glycolysis is used by the cytosolic enzyme glycerol-3-phosphate dehydrogenase [NAD(+)] to synthesize sn-glycerol 3-phosphate. Second, the mitochondrial outer membrane enzyme glycerol-3-phosphate acyltransferase esterifies an acyl-group to the sn-1 position of sn-glycerol 3-phosphate to form 1-acyl-sn-glycerol 3-phosphate (lysophosphatidic acid or LPA). Third, the enzyme 1-acyl-sn-glycerol-3-phosphate acyltransferase converts LPA into phosphatidic acid (PA or 1,2-diacyl-sn-glycerol 3-phosphate) by esterifying an acyl-group to the sn-2 position of the glycerol backbone. PA is then transferred to the inner mitochondrial membrane to continue cardiolipin synthesis. Fourth, magnesium-dependent phosphatidate cytidylyltransferase catalyzes the conversion of PA into CDP-diacylglycerol. Fifth, CDP-diacylglycerol--glycerol-3-phosphate 3-phosphatidyltransferase synthesizes phosphatidylglycerophosphate (PGP). Sixth, phosphatidylglycerophosphatase and protein-tyrosine phosphatase dephosphorylates PGP to form phosphatidylglycerol (PG). Last, cardiolipin synthase catalyzes the synthesis of cardiolipin by transferring a phosphatidyl group from a second CDP-diacylglycerol to PG. It requires a divalent metal cation cofactor.

## References
PMID 15057822, PMID 22673903, PMID 15489334, PMID 15632090